One subsystem of 1283.980 (emmamglass/PATHGENN), a genome-scale metabolic model of Staphylococcus haemolyticus: 9 reactions and 16 genes.
The model file names no subsystems; reactions are grouped by the subsystem or pathway that their identifiers have in BiGG, VMH, KEGG or MetaCyc, so a group may be only a fragment of its pathway.
Gene identifiers with a prefix, such as sha:SH1033, appear to be sequence matches in KEGG and can belong to other species.

- H2O + NAD + D-Glyceraldehyde => NADH + 2 H+ + Glycerate in the cytosol. D-Glyceraldehyde:Nad+ Oxidoreductase (EC 1.2.1.3), encoded by sha:SH1033 or sha:SH0547 or sha:SH0913 or shh:ShL2_02157.
- Triglyceride + H2O <=> 1,2-Diacyl-sn-glycerol + H+ + Fatty acid in the cytosol. Triacylglycerol acylhydrolase (EC 3.1.1.3), encoded by shh:ShL2_00096 or scar:DWB96_00890.
- UDP-glucose + Glcbeta1->3acyl2Gro <=> Diglucosyl-diacylglycerol + UDP in the cytosol. Diglucosyl diacylglycerol synthase (EC 2.4.1.-, 2.4.1.315), encoded by sha:SH1942.
- Phosphatidylglycerol + Diglucosyl-diacylglycerol <=> Glycerophosphoglycoglycerolipid + 1,2-Diacyl-sn-glycerol in the cytosol. Phosphatidylglycerol:Membrane-Derived-Oligosaccharide-D-Glucose Glycerophosphotransferase (EC 2.7.8.20), encoded by orn:DV701_17895.
- 1,2-Diacyl-sn-glycerol + UDP-glucose <=> Glcbeta1->3acyl2Gro + UDP in the cytosol. UDPglucose:1,2-diacylglycerol 3-D-glucosyltransferase (EC 2.4.1.157, 2.4.1.336), encoded by sha:SH1942.
- ATP + 1,2-Diacyl-sn-glycerol <=> 1,2-diacyl-sn-glycerol 3-phosphate + ADP + H+ in the cytosol. ATP:1,2-diacylglycerol 3-phosphotransferase (EC 2.7.1.107), encoded by prd:F7984_01180 or apr:Apre_0330 or sha:SH1055.
- H2O + 1,2-Diacyl-sn-glycerol <=> Carboxylic acid + H+ + Glyceride in the cytosol. Diacylglycerol Acylhydrolase (EC 3.1.1.3, 3.1.1.79), encoded by shh:ShL2_00096 or scar:DWB96_00890.
- Glyceride + H2O <=> Carboxylic acid + H+ + Glycerol in the cytosol. Monoacylglycerol Acylhydrolase (EC 3.1.1.23, 3.1.1.79), encoded by dmt:DESME_01210 or thb:N186_08475 or snl:BJD96_10735 or rup:DTQ70_08575.
- ATP + Glycerol <=> ADP + H+ + Glycerol-3-phosphate in the cytosol. ATP:glycerol 3-phosphotransferase (EC 2.7.1.30), encoded by sha:SH1609.

Genes: sha:SH1942, orn:DV701_17895, prd:F7984_01180, apr:Apre_0330, sha:SH1055, dmt:DESME_01210, thb:N186_08475, snl:BJD96_10735, rup:DTQ70_08575, sha:SH1033, sha:SH0547, sha:SH0913, shh:ShL2_02157, sha:SH1609, shh:ShL2_00096, scar:DWB96_00890

Subsystem: Glycerolipid metabolism